ADP-L-glycero-beta-D-manno-heptose Biosynthesis (SMP0489034)

Organism: Hafnia alvei ATCC 51873
Category: Metabolite Pathway / Metabolic
Propagated by homology from SMP0002107

Summary:
ADP-L-glycero-β-D-manno-heptose is a precursor for the inner core lipopolysaccharide (LPS), which is the outer membrane of Gram-negative bacteria. LPS is consisted of lipid A, a core oligosaccharide, and an O-specific polysaccharide (O antigen). This biosynthesis pathway starts with catalyzation of D-sedoheptulose 7-phosphate that produced from pentose phosphate pathway to form D-glycero-D-manno-heptose 7-phosphate by lysophospholipid acyltransferase. D-glycero-D-manno-heptose 7-phosphate later undergoes catalyze to form D-glycero-β-D-manno-heptose 1,7-bisphosphate by fused heptose 7-phosphate kinase (also known as heptose 1-phosphate adenyltransferase) that powered by ATP. D-glycero-β-D-manno-heptose 1,7-bisphosphate will go through hydrolysis by D,D-heptose 1,7-bisphosphate phosphatase to form D-glycero-β-D-manno-heptose 1-phosphate and a phosphate. D-glycero-β-D-manno-heptose 1-phosphate will form ADP-D-Glycero-D-manno-heptose and diphosphate, and eventually ADP-D-Glycero-D-manno-heptose will be biotransformed to ADP-L-glycero-β-D-manno-heptose as the end product of this pathway by ADP-L-glycero-D-mannoheptose-6-epimerase.